Path2Models BMID000000141897: Pyrimidine metabolism
Organism: Halogeometricum borinquense (strain ATCC 700274 / DSM 11551 / JCM 10706 / PR3)
65 reactions and 91 genes.
The model assigns no subsystems; reactions are grouped by the KEGG pathway of their KEGG reaction, so a group may be only a fragment of its pathway. Arrows are two-way because the pipeline did not curate directions.

1. ATP:UMP phosphotransferase (MNXR56029_i), EC 2.7.4.14, 2.7.4.22, 2.7.4.25, 2.7.4.4
   UDP + ADP <-> ATP + UMP(2-)  (intracellular)
   Genes: pyrH or cmk or cmk or MetaCyc_GCNS_466_MONOMER or MetaCyc_GCNS_882_MONOMER or MetaCyc_GCNS_921_MONOMER

2. UMP:diphosphate phospho-alpha-D-ribosyltransferase (MNXR56037_i), EC 2.4.2.9
   uracil + 5-phosphoribosyl diphosphate <-> diphosphate(3-) + UMP(2-)  (intracellular)
   Genes: upp or MetaCyc_GCNS_271_MONOMER

3. Orotidine-5'-phosphate:diphosphate phospho-alpha-D-ribosyl-transferase (MNXR55810_i), EC 2.4.2.10
   orotate + 5-phosphoribosyl diphosphate <-> diphosphate(3-) + orotidine 5'-phosphate(3-)  (intracellular)
   Genes: gfcR or pyrE or MetaCyc_GCNS_2837_MONOMER

4. orotidine-5'-phosphate carboxy-lyase (UMP-forming) (MNXR3967_i), EC 4.1.1.23
   H(+) + orotidine 5'-phosphate(3-) <-> CO(2) + UMP(2-)  (intracellular)
   Genes: pyrF or MetaCyc_GCNS_1005_MONOMER

5. ATP:uridine 5'-phosphotransferase (MNXR5306_i), EC 2.7.1.48
   H(+) + ADP + UMP(2-) <-> uridine + ATP  (intracellular)
   Genes: udk or MetaCyc_GCNS_1267_MONOMER

6. UTP:uridine 5'-phosphotransferase (MNXR59210_i), EC 2.7.1.48
   2 H(+) + UDP + UMP(2-) <-> UTP (3-) + uridine  (intracellular)
   Genes: udk

7. GTP:uridine 5'-phosphotransferase (MNXR56043_i), EC 2.7.1.48
   H(+) + uridine + GTP <-> H(+) + GDP(2-) + UMP(2-)  (intracellular)
   Genes: udk or MetaCyc_GCNS_1267_MONOMER

8. GTP:cytidine 5'-phosphotransferase (MNXR55181_i), EC 2.7.1.-, 2.7.1.48
   H(+) + cytidine + GTP <-> H(+) + GDP(2-) + CMP  (intracellular)
   Genes: udk

9. ITP:uridine 5'-phosphotransferase (MNXR56044_i), EC 2.7.1.48
   2 H(+) + UMP(2-) + IDP <-> uridine + ITP(3-)  (intracellular)
   Genes: udk

10. ITP:cytidine 5'-phosphotransferase (MNXR59209_i), EC 2.7.1.48
   2 H(+) + CMP + IDP <-> cytidine + ITP(3-)  (intracellular)
   Genes: udk

11. ATP:cytidine 5'-phosphotransferase (MNXR1376_i), EC 2.7.1.-, 2.7.1.48, 2.7.1.76
   H(+) + CMP + ADP <-> ATP + cytidine  (intracellular)
   Genes: udk

12. UTP:cytidine 5'-phosphotransferase (MNXR59163_i), EC 2.7.1.48
   2 H(+) + UDP + CMP <-> UTP (3-) + cytidine  (intracellular)
   Genes: udk

13. dATP:cytidine 5'-phosphotransferase (MNXR59265_i), EC 2.7.1.48
   H(+) + CMP + dADP <-> dATP + cytidine  (intracellular)
   Genes: udk

14. dGTP:cytidine 5'-phosphotransferase (MNXR59318_i), EC 2.7.1.48
   2 H(+) + CMP + dGDP <-> cytidine + dGTP(3-)  (intracellular)
   Genes: udk

15. dTTP:cytidine 5'-phosphotransferase (MNXR59319_i), EC 2.7.1.48
   2 H(+) + dTDP + CMP <-> cytidine + dTTP(3-)  (intracellular)
   Genes: udk

16. dCTP:cytidine 5'-phosphotransferase (MNXR59359_i), EC 2.7.1.48
   2 H(+) + CMP + dCDP <-> cytidine + dCTP(3-)  (intracellular)
   Genes: udk

17. dUTP:cytidine 5'-phosphotransferase (MNXR59360_i), EC 2.7.1.48
   2 H(+) + CMP + dUDP <-> cytidine + dUTP(3-)  (intracellular)
   Genes: udk

18. Cytidine-5'-monophosphate phosphohydrolase (MNXR3877_i), EC 3.1.3.1, 3.1.3.2, 3.1.3.5
   H2O + CMP <-> cytidine + phosphate  (intracellular)
   Genes: surE or surE

19. Cytidine aminohydrolase (MNXR1374_i), EC 3.5.4.5
   H(+) + H2O + cytidine <-> NH4(+) + uridine  (intracellular)
   Genes: cdd or MetaCyc_GCNS_1642_MONOMER

20. CTP aminohydrolase (MNXR1476_i), EC 3.5.4.13
   H(+) + H2O + CTP(3-) <-> UTP (3-) + NH4(+)  (intracellular)
   Genes: dcd

21. UTP:ammonia ligase (ADP-forming) (MNXR1317_i), EC 6.3.4.2
   2 H(+) + CTP(3-) + ADP + phosphate <-> UTP (3-) + NH4(+) + ATP  (intracellular)
   Genes: HBOR_RS04580

22. dCTP aminohydrolase (MNXR1475_i), EC 3.5.4.13, 3.5.4.14
   H(+) + H2O + dCTP(3-) <-> NH4(+) + dUTP(3-)  (intracellular)
   Genes: dcd or MetaCyc_GCNS_2548_MONOMER

23. dUTP:uridine 5'-phosphotransferase (MNXR59355_i), EC 2.7.1.48
   2 H(+) + dUDP + UMP(2-) <-> uridine + dUTP(3-)  (intracellular)
   Genes: udk

24. dUTP nucleotidohydrolase (MNXR1816_i), EC 3.6.1.19, 3.6.1.23
   H2O + dUTP(3-) <-> H(+) + diphosphate(3-) + dUMP  (intracellular)
   Genes: HBOR_RS02660 or HBOR_RS02400

25. ATP:dUMP phosphotransferase (MNXR56041_i), EC 2.7.4.14, 2.7.4.22, 2.7.4.25, 2.7.4.4, 2.7.4.9, 2.7.4.-
   dUDP + ADP <-> dUMP + ATP  (intracellular)
   Genes: tmk

26. ATP:deoxyuridine 5'-phosphotransferase (MNXR1812_i), EC 2.7.1.21, 2.7.1.76
   H(+) + dUMP + ADP <-> ATP + 2'-deoxyuridine  (intracellular)
   Genes: HBOR_RS06780 or MetaCyc_GCNS_1404_MONOMER

27. Deoxycytidine aminohydrolase (MNXR1478_i), EC 3.5.4.14, 3.5.4.5
   H(+) + H2O + 2'-deoxycytidine <-> NH4(+) + 2'-deoxyuridine  (intracellular)
   Genes: cdd or MetaCyc_GCNS_551_MONOMER

28. deoxyuridine:orthophosphate 2-deoxy-D-ribosyltransferase (MNXR1813_i), EC 2.4.2.1, 2.4.2.2, 2.4.2.23, 2.4.2.4
   2'-deoxyuridine + phosphate <-> uracil + 2-deoxy-alpha-D-ribose 1-phosphate(2-)  (intracellular)
   Genes: HBOR_RS10425 or MetaCyc_GCNS_2159_MONOMER

29. thymidine:phosphate deoxy-alpha-D-ribosyltransferase (MNXR5093_i), EC 2.4.2.2, 2.4.2.4
   thymidine + phosphate <-> thymine + 2-deoxy-alpha-D-ribose 1-phosphate(2-)  (intracellular)
   Genes: HBOR_RS10425 or MetaCyc_GCNS_2159_MONOMER

30. Uridine:phosphate alpha-D-ribosyltransferase (MNXR4548_i), EC 2.4.2.2, 2.4.2.3
   uridine + phosphate <-> uracil + alpha-D-ribose 1-phosphate(2-)  (intracellular)
   Genes: HBOR_RS04640 or HBOR_RS07940 or MetaCyc_GCNS_962_MONOMER or MetaCyc_GCNS_1643_MONOMER

31. Cytosine aminohydrolase (MNXR1306_i), EC 3.5.4.1
   H(+) + H2O + cytosine <-> NH4(+) + uracil  (intracellular)
   Genes: MetaCyc_GCNS_12_MONOMER or MetaCyc_GCNS_1087_MONOMER or MetaCyc_GCNS_1115_MONOMER

32. uracil hydro-lyase (adding D-ribose 5-phosphate;pseudouridine-5'-phosphate-forming) (MNXR56054_i), EC 3.2.-.-, 4.2.1.70
   H2O + pseudouridine 5'-phosphate(2-) <-> uracil + D-ribose 5-phosphate  (intracellular)
   Genes: MetaCyc_GCNS_454_MONOMER or MetaCyc_GCNS_922_MONOMER

33. 5,10-Methylenetetrahydrofolate:dUMP C-methyltransferase (MNXR5095_i), EC 2.1.1.45
   (6R)-5,10-methylenetetrahydrofolate + dUMP <-> dTMP + dihydrofolate(2-)  (intracellular)
   Genes: thyA or MetaCyc_GCNS_1445_MONOMER

34. ATP:dTMP phosphotransferase (MNXR55303_i), EC 2.7.4.12, 2.7.4.9
   dTDP + ADP <-> dTMP + ATP  (intracellular)
   Genes: tmk or MetaCyc_GCNS_644_MONOMER

35. Thymidylate 5'-phosphohydrolase (MNXR3878_i), EC 3.1.3.35, 3.1.3.5
   H2O + dTMP <-> thymidine + phosphate  (intracellular)
   Genes: surE or surE

36. ATP:thymidine 5'-phosphotransferase (MNXR5091_i), EC 2.7.1.21
   H(+) + dTMP + ADP <-> ATP + thymidine  (intracellular)
   Genes: HBOR_RS06780 or MetaCyc_GCNS_1404_MONOMER

37. UTP:RNA uridylyltransferase (MNXR59158_i), EC 2.7.7.48, 2.7.7.52, 2.7.7.6
   diphosphate(3-) + A 3'-phosphopolynucleotide <-> UTP (3-) + A 3'-phosphopolynucleotide  (intracellular)
   Genes: spt4 or HBOR_RS02430 or HBOR_RS05865 or HBOR_RS06025 or HBOR_RS06030 or HBOR_RS06055 or HBOR_RS10730 or HBOR_RS12340 or rpoA2 or HBOR_RS13635 or rpoB or HBOR_RS13645 or HBOR_RS13650 or HBOR_RS04545 or HBOR_RS08910

38. CTP:RNA cytidylyltransferase (DNA-directed) (MNXR59157_i), EC 2.7.7.48, 2.7.7.6
   A 3'-phosphopolynucleotide + CTP(3-) <-> diphosphate(3-) + A 3'-phosphopolynucleotide  (intracellular)
   Genes: spt4 or HBOR_RS02430 or HBOR_RS05865 or HBOR_RS06025 or HBOR_RS06030 or HBOR_RS06055 or HBOR_RS10730 or HBOR_RS12340 or rpoA2 or HBOR_RS13635 or rpoB or HBOR_RS13645 or HBOR_RS13650 or HBOR_RS04545 or HBOR_RS08910

39. Deoxycytidine triphosphate:DNA deoxynucleotidyltransferase (DNA-directed) (MNXR14584_i), EC 2.7.7.7
   diphosphate(3-) + DNA <-> dCTP(3-) + DNA  (intracellular)
   Genes: HBOR_RS00100 or HBOR_RS00765 or HBOR_RS01015 or HBOR_RS11405

40. dCTP:uridine 5'-phosphotransferase (MNXR59354_i), EC 2.7.1.48
   2 H(+) + dCDP + UMP(2-) <-> uridine + dCTP(3-)  (intracellular)
   Genes: udk

41. ATP:dCDP phosphotransferase (MNXR55764_i), EC 2.7.4.6
   H(+) + ATP + dCDP <-> dCTP(3-) + ADP  (intracellular)
   Genes: ndk or MetaCyc_GCNS_1208_MONOMER

42. dATP:uridine 5'-phosphotransferase (MNXR59266_i), EC 2.7.1.48
   H(+) + dADP + UMP(2-) <-> dATP + uridine  (intracellular)
   Genes: udk

43. dGTP:uridine 5'-phosphotransferase (MNXR59295_i), EC 2.7.1.48
   2 H(+) + dGDP + UMP(2-) <-> uridine + dGTP(3-)  (intracellular)
   Genes: udk

44. dTTP:uridine 5'-phosphotransferase (MNXR59320_i), EC 2.7.1.48
   2 H(+) + dTDP + UMP(2-) <-> uridine + dTTP(3-)  (intracellular)
   Genes: udk

45. deoxythymidine triphosphate:DNA deoxynucleotidyltransferase (DNA-directed) (MNXR14585_i), EC 2.7.7.7
   diphosphate(3-) + DNA <-> dTTP(3-) + DNA  (intracellular)
   Genes: HBOR_RS00100 or HBOR_RS00765 or HBOR_RS01015 or HBOR_RS11405

46. ATP:dTDP phosphotransferase (MNXR55761_i), EC 2.7.4.6
   H(+) + dTDP + ATP <-> dTTP(3-) + ADP  (intracellular)
   Genes: ndk or MetaCyc_GCNS_1208_MONOMER

47. Uridine 5'-monophosphate phosphohydrolase (MNXR3875_i), EC 3.1.3.1, 3.1.3.2, 3.1.3.25, 3.1.3.31, 3.1.3.5, 3.1.4.16
   H2O + UMP(2-) <-> uridine + phosphate  (intracellular)
   Genes: surE or surE

48. Uridine triphosphate pyrophosphohydrolase (MNXR3903_i), EC 3.1.3.31, 3.1.4.1, 3.6.1.19, 3.6.1.23, 3.6.1.8, 3.6.1.9
   H(+) + diphosphate(3-) + UMP(2-) <-> UTP (3-) + H2O  (intracellular)
   Genes: HBOR_RS02400

49. ATP:UDP phosphotransferase (MNXR55759_i), EC 2.7.4.6
   H(+) + UDP + ATP <-> UTP (3-) + ADP  (intracellular)
   Genes: ndk

50. UTP:L-glutamine amido-ligase (ADP-forming) (MNXR32700_i), EC 6.3.4.2
   2 H(+) + CTP(3-) + ADP + L-glutamate + phosphate <-> UTP (3-) + H2O + ATP + L-glutamine zwitterion  (intracellular)
   Genes: HBOR_RS04580 or MetaCyc_GCNS_949_MONOMER

51. hydrogen-carbonate:L-glutamine amido-ligase (ADP-forming, carbamate-phosphorylating) (MNXR33037_i), EC 6.3.5.5
   H2O + 2 ATP + L-glutamine zwitterion + bicarbonate <-> 2 H(+) + carbamoyl phosphate(2-) + 2 ADP + L-glutamate + phosphate  (intracellular)
   Genes: carB or carA or MetaCyc_GCNS_788_MONOMER or MetaCyc_GCNS_905_MONOMER

52. carbamoyl-phosphate:L-aspartate carbamoyltransferase (MNXR856_i), EC 2.1.3.2
   H(+) + N-carbamoyl-L-aspartate(2-) + phosphate <-> carbamoyl phosphate(2-) + L-aspartate(1-)  (intracellular)
   Genes: pyrI or pyrB or MetaCyc_GCNS_1781_MONOMER or MetaCyc_GCNS_1782_MONOMER

53. ATP:dUDP phosphotransferase (MNXR55763_i), EC 2.7.4.6
   H(+) + ATP + dUDP <-> dUTP(3-) + ADP  (intracellular)
   Genes: ndk or MetaCyc_GCNS_1208_MONOMER

54. (S)-dihydroorotate:fumarate oxidoreductase (MNXR9364_i), EC 1.3.98.1
   orotate + succinate(2-) <-> (S)-dihydroorotate + fumarate(2-)  (intracellular)
   Genes: HBOR_RS01520 or MetaCyc_GCNS_314_MONOMER

55. (S)-dihydroorotate amidohydrolase (MNXR1576_i), EC 3.5.2.3
   H2O + (S)-dihydroorotate <-> H(+) + N-carbamoyl-L-aspartate(2-)  (intracellular)
   Genes: HBOR_RS01910 or MetaCyc_GCNS_788_MONOMER

56. (S)-dihydroorotate:quinone oxidoreductase (MNXR59294_i), EC 1.3.5.2
   orotate + a quinol <-> a quinone + (S)-dihydroorotate  (intracellular)
   Genes: HBOR_RS01520

57. (S)-dihydroorotate:NAD+ oxidoreductase (MNXR5700_i), EC 1.3.1.14, 1.3.3.2, 1.3.99.11
   H(+) + NADH(2-) + orotate <-> (S)-dihydroorotate + NAD(+)  (intracellular)
   Genes: HBOR_RS01520

58. ATP:CDP phosphotransferase (MNXR55760_i), EC 2.7.4.3, 2.7.4.6
   H(+) + CDP + ATP <-> CTP(3-) + ADP  (intracellular)
   Genes: ndk or MetaCyc_GCNS_1208_MONOMER

59. ATP:CMP phosphotransferase (MNXR55182_i), EC 2.7.4.14, 2.7.4.25, 2.7.4.3
   CDP + ADP <-> ATP + CMP  (intracellular)
   Genes: cmk or cmk or MetaCyc_GCNS_882_MONOMER or MetaCyc_GCNS_921_MONOMER

60. 2'-Deoxyuridine 5'-diphosphate:oxidized-thioredoxin 2'-oxidoreductase (MNXR55892_i), EC 1.17.4.1
   thioredoxin + UDP <-> thioredoxin disulfide + H2O + dUDP  (intracellular)
   Genes: HBOR_RS05085 or HBOR_RS05185 or HBOR_RS16010 or HBOR_RS16690 or HBOR_RS16695 or MetaCyc_GCNS_3472_MONOMER or MetaCyc_GCNS_3473_MONOMER or MetaCyc_GCNS_1073_MONOMER

61. NADPH:oxidized-thioredoxin oxidoreductase (MNXR5117_i), EC 1.6.4.5, 1.8.1.9
   H(+) + thioredoxin disulfide + NADPH <-> thioredoxin + NADP(+)  (intracellular)
   Genes: HBOR_RS10235 or HBOR_RS10670 or MetaCyc_GCNS_3938_MONOMER or MetaCyc_GCNS_3743_MONOMER or MetaCyc_GCNS_3312_MONOMER or MetaCyc_GCNS_3460_MONOMER or MetaCyc_GCNS_3481_MONOMER or MetaCyc_GCNS_2211_MONOMER or MetaCyc_GCNS_2245_MONOMER or MetaCyc_GCNS_2120_MONOMER

62. 2'-Deoxycytidine diphosphate:oxidized-thioredoxin 2'-oxidoreductase (MNXR55890_i), EC 1.17.4.1
   thioredoxin + CDP <-> thioredoxin disulfide + H2O + dCDP  (intracellular)
   Genes: HBOR_RS05085 or HBOR_RS05185 or HBOR_RS16010 or HBOR_RS16690 or HBOR_RS16695 or MetaCyc_GCNS_3472_MONOMER or MetaCyc_GCNS_3473_MONOMER or MetaCyc_GCNS_1073_MONOMER

63. ATP:dCMP phosphotransferase (MNXR55188_i), EC 2.7.4.14, 2.7.4.25, 2.7.4.-
   dCDP + ADP <-> dCMP(2-) + ATP  (intracellular)
   Genes: cmk or cmk or MetaCyc_GCNS_882_MONOMER or MetaCyc_GCNS_921_MONOMER

64. 2'-Deoxycytidine 5'-monophosphate phosphohydrolase (MNXR3876_i), EC 3.1.3.-, 3.1.3.5
   H2O + dCMP(2-) <-> 2'-deoxycytidine + phosphate  (intracellular)
   Genes: surE or surE

65. dCDP nucleotidohydrolase (MNXR55753_i), EC 3.6.1.12, 3.6.1.15, 3.6.1.19, 3.6.1.6, 3.6.1.9
   H2O + dCDP <-> H(+) + dCMP(2-) + phosphate  (intracellular)
   Genes: cmk or cmk